B_producta (DriesClose/Validation-PaRMMoSaHN): adenine and adenosine salvage II
Organism: an organism or community that the file does not name
6 reactions and 5 genes.

reaction | equation | compartment | EC | gene rule | PMID
Adenosine ribohydrolase | H2O + Adenosine -> Adenine + D-Ribose | cytosol | 3.2.2.1 | OCPOBL_10760 or OCPOBL_10770 | -
AMP:diphosphate phospho-D-ribosyltransferase | PRPP + Adenine -> PPi + H+ + AMP | cytosol | 2.4.2.8 | OCPOBL_10820 or OCPOBL_27605 | -
Adenosine ribohydrolase | H2O + Adenosine <-> Adenine + beta-D-Ribofuranose | cytosol | 3.2.2.1 | OCPOBL_10760 or OCPOBL_10770 | -
GMP:diphosphate 5-phospho-alpha-D-ribosyltransferase | PRPP + Guanine -> PPi + H+ + GMP | cytosol | 2.4.2.22 | OCPOBL_10820 or OCPOBL_27605 or OCPOBL_27870 | -
1-(5'-Phosphoribosyl)-5-amino-4-imidazolecarboxamide:pyrophosphate phosphoribosyltransferase | PRPP + 5-Amino-4-imidazolecarboxyamide -> PPi + H+ + AICAR | cytosol | 2.4.2.7 | OCPOBL_10820 | -
adenine phosphoribosyltransferase | PPi + H+ + AICAR <-> PRPP + C04051 | cytosol | 2.4.2.7 | OCPOBL_10820 | -

Genes: OCPOBL_10820, OCPOBL_27605, OCPOBL_27870, OCPOBL_10760, OCPOBL_10770